A KEGG organism pathway
Organism: Halomicrobium mukohataei JP60 (Prokaryotes > Archaea > Methanobacteriota > Halomicrobium) (part 2 of 2)
Genes are placed on KEGG's reference pathway by orthology. The organism may not use every step.

## Further reactions
- (R)-3-Hydroxybutanoyl-CoA <=> Crotonoyl-CoA. (R)-3-Hydroxybutanoyl-CoA <=> Crotonoyl-CoA + H2O (R03027, EC 4.2.1.55). Catalysed by 3-hydroxybutyryl-CoA dehydratase: E5139_08095.
- (2S)-Ethylmalonyl-CoA <=> (2R)-Ethylmalonyl-CoA (R09979, EC 5.1.99.1). Catalysed by methylmalonyl-CoA/ethylmalonyl-CoA epimerase: mce.
- 5-Oxopentanoate <=> Glutarate. 5-Oxopentanoate + NAD+ + H2O <=> Glutarate + NADH + H+ (R02401, EC 1.2.1.20). Catalysed by succinate-semialdehyde dehydrogenase / glutarate-semialdehyde dehydrogenase: E5139_09800.
- Glutaryl-CoA <=> Crotonoyl-CoA. Glutaryl-CoA + Electron-transferring flavoprotein <=> Crotonoyl-CoA + Reduced electron-transferring flavoprotein + CO2 (R02488, EC 1.3.8.6). Catalysed by glutaryl-CoA dehydrogenase: E5139_08775.
- (3S)-3-Hydroxyadipyl-CoA <=> 3-Oxoadipyl-CoA. (3S)-3-Hydroxyadipyl-CoA + NAD+ <=> 3-Oxoadipyl-CoA + NADH + H+ (R06941, EC 1.1.1.157). Catalysed by 3-hydroxybutyryl-CoA dehydrogenase: E5139_00680, E5139_01825.
- 3-Oxoadipyl-CoA <=> Succinyl-CoA. Succinyl-CoA + Acetyl-CoA <=> CoA + 3-Oxoadipyl-CoA (R00829, EC 2.3.1.16). Catalysed by acetyl-CoA acyltransferase: E5139_06860.
- 5-Formyl-5,6,7,8-tetrahydromethanopterin <=> 5,10-Methenyltetrahydromethanopterin. 5,10-Methenyltetrahydromethanopterin + H2O <=> 5-Formyl-5,6,7,8-tetrahydromethanopterin + H+ (R03464, EC 3.5.4.27). Catalysed by methenyltetrahydromethanopterin cyclohydrolase: E5139_12200.
- 5,10-Methylenetetrahydromethanopterin <=> 5-Methyl-5,6,7,8-tetrahydromethanopterin. 5,10-Methylenetetrahydromethanopterin + Reduced coenzyme F420 <=> 5-Methyl-5,6,7,8-tetrahydromethanopterin + Coenzyme F420 (R04464, EC 1.5.98.2). Catalysed by 5,10-methylenetetrahydromethanopterin reductase: E5139_04990.
- Acetate <=> Acetyl-CoA. ATP + Acetate + CoA <=> AMP + Diphosphate + Acetyl-CoA (R00235, EC 6.2.1.1). Catalysed by acetyl-CoA synthetase: E5139_13415, acs (E5139_13980).
- 10-Formyltetrahydrofolate <=> 5,10-Methenyltetrahydrofolate. 5,10-Methenyltetrahydrofolate + H2O <=> 10-Formyltetrahydrofolate + H+ (R01655, EC 3.5.4.9). Catalysed by methylenetetrahydrofolate dehydrogenase (NADP+) / methenyltetrahydrofolate cyclohydrolase: E5139_14205.
- 5,10-Methenyltetrahydrofolate <=> 5,10-Methylenetetrahydrofolate. 5,10-Methylenetetrahydrofolate + NADP+ <=> 5,10-Methenyltetrahydrofolate + NADPH (R01220, EC 1.5.1.5). Catalysed by methylenetetrahydrofolate dehydrogenase (NADP+) / methenyltetrahydrofolate cyclohydrolase: E5139_14205.
- (2R)-3-Sulfolactate <=> 3-Sulfopyruvate. (2R)-3-Sulfolactate + NAD+ <=> 3-Sulfopyruvate + NADH + H+ (R07136, EC 1.1.1.37). Catalysed by malate dehydrogenase: E5139_07185.
- D-Galactonate <=> 2-Dehydro-3-deoxy-D-galactonate. D-Galactonate <=> 2-Dehydro-3-deoxy-D-galactonate + H2O (R03033, EC 4.2.1.140, 4.2.1.6). Catalysed by galactonate dehydratase: dgoD (E5139_03790), dgoD (E5139_03890), dgoD (E5139_03900); gluconate/galactonate dehydratase: E5139_04890, E5139_14415.
- 3-Oxopropanoate <=> Acetyl-CoA. 3-Oxopropanoate + CoA + NAD+ <=> Acetyl-CoA + CO2 + NADH + H+ (R00705, EC 1.2.1.18, 1.2.1.27). Catalysed by malonate-semialdehyde dehydrogenase (acetylating) / methylmalonate-semialdehyde dehydrogenase: E5139_04905.
- 3-Oxopropanoate <=> Acetyl-CoA. 3-Oxopropanoate + CoA + NADP+ <=> Acetyl-CoA + CO2 + NADPH + H+ (R00706, EC 1.2.1.18). Catalysed by malonate-semialdehyde dehydrogenase (acetylating) / methylmalonate-semialdehyde dehydrogenase: E5139_04905.
- (S)-Malate <=> Pyruvate + CO2. (S)-Malate + NADP+ <=> Pyruvate + CO2 + NADPH + H+ (R00216, EC 1.1.1.40). Catalysed by malate dehydrogenase (oxaloacetate-decarboxylating)(NADP+): E5139_11895.
- 3'-Phosphoadenylyl sulfate <=> Sulfite. Thioredoxin + 3'-Phosphoadenylyl sulfate <=> Thioredoxin disulfide + Sulfite + Adenosine 3',5'-bisphosphate (R02021, EC 1.8.4.8). Catalysed by phosphoadenosine phosphosulfate reductase: E5139_02860.
- Nitrite <=> Nitric oxide. Nitric oxide + H2O + Ferricytochrome c <=> Nitrite + Ferrocytochrome c + H+ (R00783, EC 1.7.2.1). Catalysed by nitrite reductase (NO-forming): nirK (E5139_08240).
- Nitrite <=> Nitric oxide. Nitric oxide + H2O + Oxidized azurin <=> Nitrite + Reduced azurin + H+ (R00785, EC 1.7.2.1). Catalysed by nitrite reductase (NO-forming): nirK.
- Nitrate <=> Nitrite. Nitrate + Hydroquinone <=> Nitrite + Quinone + H2O (R09497, EC 1.7.5.1). Catalysed by nitrate reductase / nitrite oxidoreductase, alpha subunit: E5139_15485; nitrate reductase / nitrite oxidoreductase, beta subunit: E5139_15480.
- (Z)-But-2-ene-1,2,3-tricarboxylate <=> (2S,3R)-3-Hydroxybutane-1,2,3-tricarboxylate. (2S,3R)-3-Hydroxybutane-1,2,3-tricarboxylate <=> (Z)-But-2-ene-1,2,3-tricarboxylate + H2O (R04425, EC 4.2.1.99). Catalysed by aconitate hydratase A / 2-methylisocitrate dehydratase: E5139_06140.
- Nitric oxide <=> Nitrous oxide. 2 Nitric oxide + 2 Ferrocytochrome c + 2 H+ <=> Nitrous oxide + 2 Ferricytochrome c + H2O (R00294, EC 1.7.2.5). Catalysed by nitric oxide reductase subunit B: E5139_13015.
- Acetaldehyde <=> Acetate. Acetaldehyde + NAD+ + H2O <=> Acetate + NADH + H+ (R00710, EC 1.2.1.3). Catalysed by aldehyde dehydrogenase (NAD+): E5139_14845.
- Acetate <=> Acetyl-CoA. ATP + Acetate + CoA <=> ADP + Acetyl-CoA + Orthophosphate (R00229, EC 6.2.1.13). Catalysed by acetate---CoA ligase (ADP-forming): E5139_14590.
- Pyruvate <=> Phosphoenolpyruvate. ATP + Pyruvate <=> ADP + Phosphoenolpyruvate (R00200, EC 2.7.1.40). Catalysed by pyruvate kinase: pyk (E5139_15690).
- Phosphoenolpyruvate <=> Enolpyruvoyl-2-diphospho-5'-guanosine. Phosphoenolpyruvate + GTP <=> Enolpyruvoyl-2-diphospho-5'-guanosine + Diphosphate (R12646, EC 2.7.7.105). Catalysed by 2-phospho-L-lactate/phosphoenolpyruvate guanylyltransferase: cofC.
- Enolpyruvoyl-2-diphospho-5'-guanosine + 7,8-Didemethyl-8-hydroxy-5-deazariboflavin <=> Dehydro coenzyme F420-0. Enolpyruvoyl-2-diphospho-5'-guanosine + 7,8-Didemethyl-8-hydroxy-5-deazariboflavin <=> GMP + Dehydro coenzyme F420-0 (R12648, EC 2.7.8.28). Catalysed by LPPG:FO 2-phospho-L-lactate transferase: E5139_00175.
- Pyruvate <=> Acetyl-CoA. Pyruvate + CoA + NAD+ <=> Acetyl-CoA + CO2 + NADH + H+ (R00209, EC 1.2.1.104). Catalysed by pyruvate dehydrogenase E1 component subunit alpha: pdhA (E5139_06545); pyruvate dehydrogenase E1 component subunit beta: E5139_06550; dihydrolipoyl dehydrogenase: lpdA (E5139_08085); pyruvate dehydrogenase E2 component (dihydrolipoyllysine-residue acetyltransferase): E5139_06555.
- Succinate semialdehyde <=> Succinate. Succinate semialdehyde + NAD+ + H2O <=> Succinate + NADH + H+ (R00713, EC 1.2.1.16). Catalysed by succinate-semialdehyde dehydrogenase / glutarate-semialdehyde dehydrogenase: E5139_09800.
- Succinate semialdehyde <=> Succinate. Succinate semialdehyde + NADP+ + H2O <=> Succinate + NADPH + H+ (R00714, EC 1.2.1.16, 1.2.1.79). Catalysed by succinate-semialdehyde dehydrogenase / glutarate-semialdehyde dehydrogenase: E5139_09800.
- (S)-3-Hydroxybutanoyl-CoA <=> Acetoacetyl-CoA. (S)-3-Hydroxybutanoyl-CoA + NADP+ <=> Acetoacetyl-CoA + NADPH + H+ (R01976, EC 1.1.1.157). Catalysed by 3-hydroxybutyryl-CoA dehydrogenase: E5139_00680, E5139_01825.
- L-Glutamate <=> L-Glutamine. 2 L-Glutamate + 2 Oxidized ferredoxin <=> L-Glutamine + 2-Oxoglutarate + 2 Reduced ferredoxin + 2 H+ (R00021, EC 1.4.7.1). Catalysed by glutamate synthase (ferredoxin): gltB (E5139_02915).
- L-Glutamate <=> 2-Oxoglutarate. L-Glutamate + NAD+ + H2O <=> 2-Oxoglutarate + Ammonia + NADH + H+ (R00243, EC 1.4.1.3). Catalysed by glutamate dehydrogenase (NAD(P)+): E5139_02815, E5139_02910, E5139_16755.
- 2-Oxoglutarate <=> Succinyl-CoA. 2-Oxoglutarate + CoA + NAD+ <=> Succinyl-CoA + CO2 + NADH + H+ (R08549, EC 1.2.1.105). Catalysed by dihydrolipoyl dehydrogenase: lpdA.
- 4-Aminobutanoate <=> Succinate semialdehyde. 4-Aminobutanoate + 2-Oxoglutarate <=> Succinate semialdehyde + L-Glutamate (R01648, EC 2.6.1.19). Catalysed by 4-aminobutyrate aminotransferase: E5139_14175.
- L-Glutamate <=> L-Glutamyl-tRNA(Glu). tRNA(Glu) + L-Glutamate + ATP <=> L-Glutamyl-tRNA(Glu) + Diphosphate + AMP (R05578, EC 6.1.1.17). Catalysed by glutamyl-tRNA synthetase: E5139_00330.
- L-Glutamyl-tRNA(Glu) <=> (S)-4-Amino-5-oxopentanoate. L-Glutamyl-tRNA(Glu) + NADPH + H+ <=> (S)-4-Amino-5-oxopentanoate + tRNA(Glu) + NADP+ (R04109, EC 1.2.1.70). Catalysed by glutamyl-tRNA reductase: E5139_11190.
- (S)-4-Amino-5-oxopentanoate <=> 5-Aminolevulinate. 5-Aminolevulinate <=> (S)-4-Amino-5-oxopentanoate (R02272, EC 5.4.3.8). Catalysed by glutamate-1-semialdehyde 2,1-aminomutase: E5139_07735.
- 5-Aminolevulinate <=> Porphobilinogen. 2 5-Aminolevulinate <=> Porphobilinogen + 2 H2O (R00036, EC 4.2.1.24). Catalysed by porphobilinogen synthase: hemB (E5139_07790).
- Porphobilinogen <=> Hydroxymethylbilane. 4 Porphobilinogen + H2O <=> Hydroxymethylbilane + 4 Ammonia (R00084, EC 2.5.1.61). Catalysed by hydroxymethylbilane synthase: hemC (E5139_08700).
- Hydroxymethylbilane <=> Uroporphyrinogen III. Hydroxymethylbilane <=> Uroporphyrinogen III + H2O (R03165, EC 4.2.1.75). Catalysed by uroporphyrinogen-III synthase: E5139_08690.
- Uroporphyrinogen III <=> Precorrin 2. 2 S-Adenosyl-L-methionine + Uroporphyrinogen III <=> 2 S-Adenosyl-L-homocysteine + Precorrin 2 (R03194, EC 2.1.1.107). Catalysed by uroporphyrin-III C-methyltransferase: cobA (E5139_08695).
- 3-Phospho-D-glycerate <=> 3-Phosphonooxypyruvate. 3-Phospho-D-glycerate + NAD+ <=> 3-Phosphonooxypyruvate + NADH + H+ (R01513, EC 1.1.1.95). Catalysed by D-3-phosphoglycerate dehydrogenase / 2-oxoglutarate reductase: E5139_04290, E5139_07140.
- Glycerone phosphate <=> Methylglyoxal. Glycerone phosphate <=> Methylglyoxal + Orthophosphate (R01016, EC 4.2.3.3). Catalysed by methylglyoxal synthase: E5139_06125.
- D-Ribose 5-phosphate <=> 5-Phospho-alpha-D-ribose 1-diphosphate. ATP + D-Ribose 5-phosphate <=> AMP + 5-Phospho-alpha-D-ribose 1-diphosphate (R01049, EC 2.7.6.1). Catalysed by ribose-phosphate pyrophosphokinase: prs (E5139_07720).
- L-Serine <=> O-Acetyl-L-serine. L-Serine + Acetyl-CoA <=> O-Acetyl-L-serine + CoA (R00586, EC 2.3.1.30). Catalysed by serine O-acetyltransferase: cysE (E5139_13505).
- Hydrogen sulfide + O-Acetyl-L-serine <=> Acetate + L-Cysteine. O-Acetyl-L-serine + Hydrogen sulfide <=> L-Cysteine + Acetate (R00897, EC 2.5.1.47). Catalysed by cysteine synthase: cysK (E5139_09845), E5139_14685.
- L-Serine <=> 5,10-Methylenetetrahydromethanopterin. L-Serine + 5,6,7,8-Tetrahydromethanopterin <=> 5,10-Methylenetetrahydromethanopterin + Glycine + H2O (R09099, EC 2.1.2.1). Catalysed by glycine hydroxymethyltransferase: E5139_01740, E5139_14215.
- 2-Phospho-D-glycerate <=> 3-Phospho-D-glycerate (R01518, EC 5.4.2.12). Catalysed by 2,3-bisphosphoglycerate-independent phosphoglycerate mutase: E5139_10595.
- alpha-D-Glucose 6-phosphate <=> beta-D-Fructose 6-phosphate (R02740, EC 5.3.1.9). Catalysed by glucose-6-phosphate isomerase: E5139_09750.
- L-Aspartate 4-semialdehyde <=> (2S,4S)-4-Hydroxy-2,3,4,5-tetrahydrodipicolinate. L-Aspartate 4-semialdehyde + Pyruvate <=> (2S,4S)-4-Hydroxy-2,3,4,5-tetrahydrodipicolinate + H2O (R10147, EC 4.3.3.7). Catalysed by 4-hydroxy-tetrahydrodipicolinate synthase: E5139_03085, E5139_13725.
- L-2,4-Diaminobutanoate <=> 1,3-Diaminopropane. L-2,4-Diaminobutanoate <=> 1,3-Diaminopropane + CO2 (R07650, EC 4.1.1.86). Catalysed by L-2,4-diaminobutyrate decarboxylase: E5139_16520.
- 3-Oxopimeloyl-CoA <=> Glutaryl-CoA. 3-Oxopimeloyl-CoA + CoA <=> Glutaryl-CoA + Acetyl-CoA (R05586, EC 2.3.1.16). Catalysed by acetyl-CoA acyltransferase: E5139_06860.
- Ammonia <=> L-Glutamine. ATP + L-Glutamate + Ammonia <=> ADP + Orthophosphate + L-Glutamine (R00253, EC 6.3.1.2). Catalysed by glutamine synthetase: glnA (E5139_06725).
- Dimethyl sulfide <=> Dimethyl sulfoxide. Dimethyl sulfide + Menaquinone + H2O <=> Dimethyl sulfoxide + Menaquinol (R09501, EC 1.8.5.3). Catalysed by dimethyl sulfoxide reductase iron-sulfur subunit: E5139_16205; dimethyl sulfoxide reductase membrane subunit: E5139_16200; anaerobic dimethyl sulfoxide reductase subunit A: E5139_16210.
- Sulfite <=> Sulfate. Sulfite + Quinone + H2O <=> Sulfate + Hydroquinone (R11487, EC 1.8.5.6). Catalysed by sulfite dehydrogenase (quinone) subunit SoeA: E5139_10925.
- Thiosulfate <=> Sulfite. Thiosulfate + Cyanide ion <=> Sulfite + Thiocyanate (R01931, EC 2.8.1.1). Catalysed by thiosulfate/3-mercaptopyruvate sulfurtransferase: E5139_08890, E5139_08895.
- UDP-glucose <=> UDP-glucuronate. UDP-glucose + H2O + 2 NAD+ <=> UDP-glucuronate + 2 NADH + 2 H+ (R00286, EC 1.1.1.22). Catalysed by UDPglucose 6-dehydrogenase: E5139_10305.
- O-Phospho-L-serine <=> L-Serine. O-Phospho-L-serine + H2O <=> L-Serine + Orthophosphate (R00582, EC 3.1.3.3). Catalysed by phosphoserine phosphatase: serB (E5139_07270).
- D-Fructose <=> D-Fructose 1-phosphate. ATP + D-Fructose <=> ADP + D-Fructose 1-phosphate (R00866, EC 2.7.1.3). Catalysed by ketohexokinase: E5139_00600.
- D-Fructose 1-phosphate <=> Glycerone phosphate. D-Fructose 1-phosphate <=> Glycerone phosphate + D-Glyceraldehyde (R02568, EC 4.1.2.13). Catalysed by fructose-bisphosphate aldolase, class I: E5139_00605, E5139_01830; fructose-bisphosphate aldolase / 2-amino-3,7-dideoxy-D-threo-hept-6-ulosonate synthase: E5139_02445.
- beta-D-Glucose <=> beta-D-Glucose 6-phosphate. ATP + beta-D-Glucose <=> ADP + beta-D-Glucose 6-phosphate (R01600, EC 2.7.1.2). Catalysed by glucokinase: E5139_13425, E5139_15695.
- alpha-D-Glucose <=> alpha-D-Glucose 6-phosphate. ATP + alpha-D-Glucose <=> ADP + alpha-D-Glucose 6-phosphate (R01786, EC 2.7.1.2). Catalysed by glucokinase: E5139_13425, E5139_15695.
- D-Glucose 1-phosphate <=> alpha-D-Glucose 6-phosphate (R00959, EC 5.4.2.2). Catalysed by phosphomannomutase / phosphoglucomutase: glmM (E5139_07440).
- 2,4,6/3,5-Pentahydroxycyclohexanone <=> 3D-3,5/4-Trihydroxycyclohexane-1,2-dione. 2,4,6/3,5-Pentahydroxycyclohexanone <=> 3D-3,5/4-Trihydroxycyclohexane-1,2-dione + H2O (R02782, EC 4.2.1.44). Catalysed by inosose dehydratase: E5139_04885.
- Benzoyl phosphate <=> Benzoate. Benzoyl phosphate + H2O <=> Benzoate + Orthophosphate (R01421, EC 3.6.1.7). Catalysed by acylphosphatase: E5139_15160.
- Pyridoxine <=> Pyridoxal. Pyridoxine + NADP+ <=> Pyridoxal + NADPH + H+ (R01708, EC 1.1.1.65). Catalysed by pyridoxine 4-dehydrogenase: E5139_04610.
- L-Homoserine <=> O-Phospho-L-homoserine. ATP + L-Homoserine <=> ADP + O-Phospho-L-homoserine (R01771, EC 2.7.1.39). Catalysed by homoserine kinase: E5139_11340.
- O-Phospho-L-homoserine <=> L-Threonine. O-Phospho-L-homoserine + H2O <=> L-Threonine + Orthophosphate (R01466, EC 4.2.3.1). Catalysed by threonine synthase: E5139_01700, E5139_07090, E5139_07385, thrC (E5139_15085).
- L-Threonine <=> Glycine. L-Threonine <=> Glycine + Acetaldehyde (R00751, EC 4.1.2.48). Catalysed by threonine aldolase: E5139_13400.
- L-Homoserine <=> L-Aspartate 4-semialdehyde. L-Homoserine + NAD+ <=> L-Aspartate 4-semialdehyde + NADH + H+ (R01773, EC 1.1.1.3). Catalysed by homoserine dehydrogenase: E5139_05610.
- L-Homoserine <=> L-Aspartate 4-semialdehyde. L-Homoserine + NADP+ <=> L-Aspartate 4-semialdehyde + NADPH + H+ (R01775, EC 1.1.1.3). Catalysed by homoserine dehydrogenase: E5139_05610.
- L-Homoserine <=> O-Succinyl-L-homoserine. Succinyl-CoA + L-Homoserine <=> CoA + O-Succinyl-L-homoserine (R01777, EC 2.3.1.46). Catalysed by homoserine O-acetyltransferase/O-succinyltransferase: metX (E5139_08660).
- N-Succinyl-LL-2,6-diaminoheptanedioate <=> LL-2,6-Diaminoheptanedioate. N-Succinyl-LL-2,6-diaminoheptanedioate + H2O <=> Succinate + LL-2,6-Diaminoheptanedioate (R02734, EC 3.5.1.18). Catalysed by succinyl-diaminopimelate desuccinylase: E5139_03055.
- meso-2,6-Diaminoheptanedioate <=> L-Lysine. meso-2,6-Diaminoheptanedioate <=> L-Lysine + CO2 (R00451, EC 4.1.1.20). Catalysed by diaminopimelate decarboxylase: lysA (E5139_03060).
- 7-Methyl-3-oxo-6-octenoyl-CoA <=> 5-Methylhex-4-enoyl-CoA + Acetyl-CoA. 7-Methyl-3-oxo-6-octenoyl-CoA + CoA <=> 5-Methylhex-4-enoyl-CoA + Acetyl-CoA (R08091, EC 2.3.1.16). Catalysed by acetyl-CoA acyltransferase: E5139_06860.
- 5-Methyl-3-oxo-4-hexenoyl-CoA <=> 3-Methylcrotonyl-CoA. 5-Methyl-3-oxo-4-hexenoyl-CoA + CoA <=> 3-Methylcrotonyl-CoA + Acetyl-CoA (R08095, EC 2.3.1.16). Catalysed by acetyl-CoA acyltransferase: E5139_06860.
- 2,3,4,5-Tetrahydrodipicolinate <=> (2S,4S)-4-Hydroxy-2,3,4,5-tetrahydrodipicolinate. 2,3,4,5-Tetrahydrodipicolinate + NAD+ + H2O <=> (2S,4S)-4-Hydroxy-2,3,4,5-tetrahydrodipicolinate + NADH + H+ (R04198, EC 1.17.1.8). Catalysed by 4-hydroxy-tetrahydrodipicolinate reductase: dapB (E5139_03080).
- 2,3,4,5-Tetrahydrodipicolinate <=> (2S,4S)-4-Hydroxy-2,3,4,5-tetrahydrodipicolinate. 2,3,4,5-Tetrahydrodipicolinate + NADP+ + H2O <=> (2S,4S)-4-Hydroxy-2,3,4,5-tetrahydrodipicolinate + NADPH + H+ (R04199, EC 1.17.1.8). Catalysed by 4-hydroxy-tetrahydrodipicolinate reductase: dapB.
- 2,3,4,5-Tetrahydrodipicolinate <=> N-Succinyl-2-L-amino-6-oxoheptanedioate. Succinyl-CoA + 2,3,4,5-Tetrahydrodipicolinate + H2O <=> CoA + N-Succinyl-2-L-amino-6-oxoheptanedioate (R04365, EC 2.3.1.117). Catalysed by 2,3,4,5-tetrahydropyridine-2,6-dicarboxylate N-succinyltransferase: E5139_03070.
- Chloroacetaldehyde <=> Chloroacetic acid. Chloroacetaldehyde + NAD+ + H2O <=> Chloroacetic acid + NADH + H+ (R05286, EC 1.2.1.3). Catalysed by aldehyde dehydrogenase (NAD+): E5139_14845.
- trans-3-Chloroallyl aldehyde <=> trans-3-Chloroacrylic acid. trans-3-Chloroallyl aldehyde + H2O <=> trans-3-Chloroacrylic acid + 2 H+ (R05237, EC 1.2.1.3). Catalysed by aldehyde dehydrogenase (NAD+): E5139_14845.
- cis-3-Chloroallyl aldehyde <=> cis-3-Chloroacrylic acid. cis-3-Chloroallyl aldehyde + H2O <=> cis-3-Chloroacrylic acid + 2 H+ (R05238, EC 1.2.1.3). Catalysed by aldehyde dehydrogenase (NAD+): E5139_14845.
- Benzoylacetyl-CoA <=> Benzoyl-CoA. Benzoylacetyl-CoA + CoA <=> Benzoyl-CoA + Acetyl-CoA (R05506, EC 2.3.1.16). Catalysed by acetyl-CoA acyltransferase: E5139_06860.
- 2,4-Diamino-6-nitrotoluene <=> 2,4-Diamino-6-hydroxylaminotoluene (R08034, EC 1.2.7.1). Catalysed by pyruvate ferredoxin oxidoreductase alpha subunit: E5139_13945; pyruvate ferredoxin oxidoreductase beta subunit: E5139_13950.
- 3,24-Dioxocholest-4-en-26-oyl-CoA <=> 3-Oxochol-4-en-24-oyl-CoA. 3,24-Dioxocholest-4-en-26-oyl-CoA + CoA <=> 3-Oxochol-4-en-24-oyl-CoA + Propanoyl-CoA (R13467, EC 2.3.1.16). Catalysed by acetyl-CoA acyltransferase: E5139_06860.
- 3,22-Dioxochol-4-en-24-oyl-CoA <=> 3-Oxopregnene-20-carboxyl-CoA. 3,22-Dioxochol-4-en-24-oyl-CoA + CoA <=> 3-Oxopregnene-20-carboxyl-CoA + Acetyl-CoA (R13471, EC 2.3.1.16). Catalysed by acetyl-CoA acyltransferase: E5139_06860.
- 3-[(3aS,4S,5R,7aS)-5-Hydroxy-7a-methyl-1-oxooctahydro-1H-inden-4-yl]-3-oxopropanoyl-CoA <=> (3aS,4S,5R,7aS)-5-Hydroxy-7a-methyl-1-oxooctahydro-1H-indene-4-carboxyl-CoA + Acetyl-CoA. 3-[(3aS,4S,5R,7aS)-5-Hydroxy-7a-methyl-1-oxooctahydro-1H-inden-4-yl]-3-oxopropanoyl-CoA + CoA <=> (3aS,4S,5R,7aS)-5-Hydroxy-7a-methyl-1-oxooctahydro-1H-indene-4-carboxyl-CoA + Acetyl-CoA (R13479, EC 2.3.1.16). Catalysed by acetyl-CoA acyltransferase: E5139_06860.
- 9-Carboxy-6-methyl-3,7-dioxononanoyl-CoA <=> 7-Carboxy-4-methyl-5-oxoheptanoyl-CoA. 9-Carboxy-6-methyl-3,7-dioxononanoyl-CoA + CoA <=> 7-Carboxy-4-methyl-5-oxoheptanoyl-CoA + Acetyl-CoA (R13483, EC 2.3.1.16). Catalysed by acetyl-CoA acyltransferase: E5139_06860.

## Other genes on the map
- E5139_14495: glucose dehydrogenase [K22969; EC 1.1.1.47]
- E5139_10655: cupin domain-containing protein [K26933; EC 4.2.99.25]

Name of this pathway: Microbial metabolism in diverse environments - Halomicrobium mukohataei JP60
KEGG pathway halz01120

## Modules complete in this genome
- Pentose phosphate pathway, oxidative phase, glucose-6P => ribulose-5P (M00006)
- F420 biosynthesis, archaea (M00378)
- CAM (Crassulacean acid metabolism), dark (M00168)
- Semi-phosphorylative Entner-Doudoroff pathway, gluconate => glycerate-3P (M00308)
